One subsystem of Path2Models BMID000000141592, a genome-scale metabolic model of Ramlibacter tataouinensis (strain ATCC BAA-407 / DSM 14655 / LMG 21543 / TTB310): 30 reactions and 59 genes.
The model assigns no subsystems; reactions are grouped by the KEGG pathway of their KEGG reaction, so a group may be only a fragment of its pathway. Arrows are two-way because the pipeline did not curate directions.

1. 5-phosphoribosylamine:diphosphate phospho-alpha-D-ribosyltransferase (glutamate-amidating), EC 2.4.2.14
   H2O + L-glutamine zwitterion + 5-phosphoribosyl diphosphate <-> diphosphate(3-) + 5-phosphonato-D-ribosylaminium(1-) + L-glutamate  (intracellular)
   Genes: Rta_10690 or MetaCyc_GHCU_1103_MONOMER

2. hydrogen-carbonate:L-glutamine amido-ligase (ADP-forming, carbamate-phosphorylating), EC 6.3.5.5
   H2O + 2 ATP + L-glutamine zwitterion + bicarbonate <-> 2 H(+) + carbamoyl phosphate(2-) + 2 ADP + L-glutamate + phosphate  (intracellular)
   Genes: Rta_17590 or Rta_17600 or MetaCyc_GHCU_1810_MONOMER or MetaCyc_GHCU_1811_MONOMER

3. carbamoyl-phosphate:L-aspartate carbamoyltransferase, EC 2.1.3.2
   H(+) + N-carbamoyl-L-aspartate(2-) + phosphate <-> carbamoyl phosphate(2-) + L-aspartate(1-)  (intracellular)
   Genes: Rta_34080 or MetaCyc_GHCU_3500_MONOMER

4. IMP:L-aspartate ligase (GDP-forming), EC 6.3.4.4
   H(+) + IMP(2-) + L-aspartate(1-) + GTP <-> 2 H(+) + GDP(2-) + N(6)-(1,2-dicarboxylatoethyl)-AMP(4-) + phosphate  (intracellular)
   Genes: Rta_19050 or MetaCyc_GHCU_1959_MONOMER

5. N6-(1,2-dicarboxyethyl)AMP AMP-lyase (fumarate-forming), EC 4.3.2.2
   AMP + fumarate(2-) <-> N(6)-(1,2-dicarboxylatoethyl)-AMP(4-)  (intracellular)
   Genes: Rta_37250 or MetaCyc_GHCU_3826_MONOMER

6. L-aspartate:L-glutamine amido-ligase (AMP-forming), EC 6.3.5.4
   H2O + ATP + L-glutamine zwitterion + L-aspartate(1-) <-> H(+) + diphosphate(3-) + AMP + L-asparagine zwitterion + L-glutamate  (intracellular)
   Genes: Rta_34230 or Rta_01470 or Rta_21980 or Rta_08100 or Rta_08110 or MetaCyc_GHCU_3515_MONOMER

7. L-Asparagine amidohydrolase, EC 3.5.1.1, 3.5.1.38, 3.5.5.4
   NH4(+) + L-aspartate(1-) <-> L-asparagine zwitterion + H2O  (intracellular)
   Genes: Rta_01470 or Rta_21980 or Rta_34230 or MetaCyc_GHCU_151_MONOMER or MetaCyc_GHCU_2259_MONOMER

8. L-aspartate:ammonia ligase (AMP-forming), EC 6.3.1.1, 6.3.5.4
   H(+) + diphosphate(3-) + AMP + L-asparagine zwitterion <-> NH4(+) + ATP + L-aspartate(1-)  (intracellular)
   Genes: Rta_01470 or Rta_21980 or Rta_34230 or MetaCyc_GHCU_3515_MONOMER

9. aspartate racemase, EC 5.1.1.13
   D-aspartate(1-) <-> L-aspartate(1-)  (intracellular)
   Genes: Rta_14030 or Rta_27330 or MetaCyc_GHCU_1443_MONOMER or MetaCyc_GHCU_2806_MONOMER

10. L-Aspartic acid:oxygen oxidoreductase (deaminating), EC 1.4.3.15, 1.4.3.16, 1.4.3.2
   H2O + dioxygen + L-aspartate(1-) <-> NH4(+) + hydrogen peroxide + oxaloacetate  (intracellular)
   Genes: Rta_30670

11. L-Aspartate ammonia-lyase, EC 3.5.1.38, 4.3.1.1
   NH4(+) + fumarate(2-) <-> L-aspartate(1-)  (intracellular)
   Genes: Rta_09360 or MetaCyc_GHCU_969_MONOMER

12. L-Aspartate:2-oxoglutarate aminotransferase, EC 2.6.1.1
   oxaloacetate + L-glutamate <-> 2-oxoglutarate + L-aspartate(1-)  (intracellular)
   Genes: Rta_29290 or Rta_24050 or MetaCyc_GHCU_1563_MONOMER or MetaCyc_GHCU_1886_MONOMER or MetaCyc_GHCU_2471_MONOMER or MetaCyc_GHCU_2722_MONOMER or MetaCyc_GHCU_3004_MONOMER

13. L-Alanine:2-oxoglutarate aminotransferase, EC 2.6.1.2
   pyruvate + L-glutamate <-> 2-oxoglutarate + L-alanine zwitterion  (intracellular)
   Genes: Rta_24050 or Rta_16260 or Rta_29290

14. L-Glutamate:NADP+ oxidoreductase (transaminating), EC 1.4.1.13
   H(+) + 2-oxoglutarate + L-glutamine zwitterion + NADPH <-> NADP(+) + 2 L-glutamate  (intracellular)
   Genes: Rta_08100 or Rta_08110 or Rta_06080 or Rta_29290 or Rta_34230 or MetaCyc_GHCU_839_MONOMER

15. L-glutamate:NAD+ oxidoreductase (transaminating), EC 1.4.1.14
   H(+) + NADH(2-) + 2-oxoglutarate + L-glutamine zwitterion <-> NAD(+) + 2 L-glutamate  (intracellular)
   Genes: Rta_08100 or Rta_08110 or Rta_06080 or Rta_29290 or Rta_34230

16. L-Glutamate:NADP+ oxidoreductase (deaminating), EC 1.4.1.13, 1.4.1.2, 1.4.1.3, 1.4.1.4
   H2O + NADP(+) + L-glutamate <-> H(+) + NH4(+) + 2-oxoglutarate + NADPH  (intracellular)
   Genes: Rta_06080 or Rta_08100 or Rta_08110 or Rta_29290 or MetaCyc_GHCU_633_MONOMER or MetaCyc_GHCU_839_MONOMER

17. L-glutamate:NAD+ oxidoreductase (deaminating), EC 1.4.1.2, 1.4.1.3, 1.4.1.4
   H2O + NAD(+) + L-glutamate <-> H(+) + NADH(2-) + NH4(+) + 2-oxoglutarate  (intracellular)
   Genes: Rta_06080 or Rta_08100 or Rta_08110 or Rta_29290

18. 4-aminobutanoate:2-oxoglutarate aminotransferase, EC 2.6.1.19
   4-oxobutanoate + L-glutamate <-> 4-aminobutanoate + 2-oxoglutarate  (intracellular)
   Genes: MetaCyc_GHCU_2862_MONOMER

19. Succinate-semialdehyde:NAD+ oxidoreductase, EC 1.2.1.16, 1.2.1.24
   2 H(+) + NADH(2-) + succinate(2-) <-> 4-oxobutanoate + H2O + NAD(+)  (intracellular)
   Genes: Rta_11430

20. (S)-1-pyrroline-5-carboxylate:NAD+ oxidoreductase, EC 1.5.1.-, 1.5.1.12
   2 H2O + (S)-1-pyrroline-5-carboxylate + NAD(+) <-> H(+) + NADH(2-) + L-glutamate  (intracellular)
   Genes: Rta_04440

21. L-Glutamate:ammonia ligase (ADP-forming), EC 6.3.1.2
   H(+) + L-glutamine zwitterion + ADP + phosphate <-> NH4(+) + ATP + L-glutamate  (intracellular)
   Genes: Rta_14420 or Rta_17990 or Rta_37590 or Rta_06400 or MetaCyc_GHCU_1487_MONOMER or MetaCyc_GHCU_1851_MONOMER or MetaCyc_GHCU_3860_MONOMER

22. L-Glutamine amidohydrolase, EC 1.4.1.13, 1.4.7.1, 3.5.1.2, 3.5.1.38, 4.3.3.6, 6.3.5.4, 6.3.5.5
   H2O + L-glutamine zwitterion <-> NH4(+) + L-glutamate  (intracellular)
   Genes: Rta_06400 or Rta_14420 or Rta_17990 or Rta_37590 or MetaCyc_GHCU_665_MONOMER or MetaCyc_GHCU_838_MONOMER or MetaCyc_GHCU_839_MONOMER or MetaCyc_GHCU_1810_MONOMER or MetaCyc_GHCU_1811_MONOMER or MetaCyc_GHCU_3515_MONOMER

23. (S)-1-pyrroline-5-carboxylate:NADP+ oxidoreductase, EC 1.5.1.12
   2 H2O + (S)-1-pyrroline-5-carboxylate + NADP(+) <-> H(+) + NADPH + L-glutamate  (intracellular)
   Genes: Rta_04440

24. L-glutamine:D-fructose-6-phosphate isomerase (deaminating), EC 2.6.1.16
   L-glutamine zwitterion + beta-D-fructofuranose 6-phosphate(2-) <-> 2-ammonio-2-deoxy-D-glucopyranose 6-phosphate(1-) + L-glutamate  (intracellular)
   Genes: Rta_07630 or Rta_29974 or Rta_19190 or MetaCyc_GHCU_791_MONOMER

25. L-Alanine:NAD+ oxidoreductase (deaminating), EC 1.4.1.1
   H2O + L-alanine zwitterion + NAD(+) <-> H(+) + NADH(2-) + NH4(+) + pyruvate  (intracellular)
   Genes: Rta_16260 or Rta_24050

26. L-Alanine:glyoxylate aminotransferase, EC 2.6.1.44
   pyruvate + glycine <-> L-alanine zwitterion + glyoxylate  (intracellular)
   Genes: Rta_16260 or Rta_24050

27. L-alanine:oxaloacetate aminotransferase, EC 2.6.1.12
   pyruvate + L-aspartate(1-) <-> L-alanine zwitterion + oxaloacetate  (intracellular)
   Genes: Rta_16260 or Rta_24050

28. Succinate-semialdehyde:NADP+ oxidoreductase, EC 1.2.1.16, 1.2.1.79
   2 H(+) + succinate(2-) + NADPH <-> 4-oxobutanoate + H2O + NADP(+)  (intracellular)
   Genes: Rta_11430 or MetaCyc_GHCU_1180_MONOMER

29. L-Citrulline:L-aspartate ligase (AMP-forming), EC 6.3.4.5
   H(+) + diphosphate(3-) + AMP + (N(omega)-L-arginino)succinate(1-) <-> L-citrulline zwitterion + ATP + L-aspartate(1-)  (intracellular)
   Genes: Rta_10600 or MetaCyc_GHCU_1094_MONOMER

30. 2-(Nomega-L-arginino)succinate arginine-lyase (fumarate-forming), EC 4.3.2.1
   L-argininium(1+) + fumarate(2-) <-> (N(omega)-L-arginino)succinate(1-)  (intracellular)
   Genes: Rta_28770 or MetaCyc_GHCU_2951_MONOMER

Subsystem: Alanine, aspartate and glutamate metabolism